One subsystem of 1496.6003.PATRIC.KEGGprot.bhi (csbl/cdifficile_diet_interactions), a genome-scale metabolic model of an organism or community that the file does not name: 7 reactions and 9 genes.
The model file names no subsystems; reactions are grouped by the subsystem or pathway that their identifiers have in BiGG, VMH, KEGG or MetaCyc, so a group may be only a fragment of its pathway.
Gene identifiers with a prefix, such as pdc:CDIF630_03291, appear to be sequence matches in KEGG and can belong to other species.

- cis-3-Chloro-2-propene-1-ol + NAD <=> cis-3-Chloroallyl aldehyde + NADH + H+ in the cytosol. cis-3-Chloro-2-propene-1-ol:NAD+ oxidoreductase (EC 1.1.1.1), encoded by pdc:CDIF630_03291 or cdf:CD630_03340 or toc:Toce_0214 or pfu:PF0075 or pdc:CDIF630_03250.
- H2O + cis-3-Chloroallyl aldehyde => cis-3-Chloroacrylic acid + 3 H+ in the cytosol. rxn06890 (EC 1.2.1.3), encoded by cdf:CD630_22060.
- Ethyne + H2O + ATP + H+ + Reducedferredoxin <=> Ethylene + ADP + Phosphate + Oxidizedferredoxin in the cytosol. Reduced Ferredoxin:Acetylene Oxidoreductase (Atp-Hydrolysing) (EC 1.18.6.1), encoded by mzi:HWN40_01995 or metf:CFE53_03355.
- PCE + H+ <=> TCE + Cl- in the cytosol. rxn03790 (EC 1.97.1.8), encoded by shal:SHALO_1495.
- TCE + H+ <=> cis-1,2-Dichloroethene + Cl- in the cytosol. rxn03792 (EC 1.97.1.8), encoded by shal:SHALO_1495.
- H+ + TCE <=> trans-1,2-Dichloroethene + Cl- in the cytosol. rxn03791 (EC 1.97.1.8), encoded by shal:SHALO_1495.
- 2-Chloroethanal + H2O + NAD <=> Chloroacetic acid + NADH + 2 H+ in the cytosol. Chloroacetaldehyde:NAD+ oxidoreductase (EC 1.2.1.-, 1.2.1.3), encoded by cdf:CD630_22060.

Subsystem: Chloroalkane and chloroalkene degradation